One subsystem of AGORA2 Clostridium perfringens F262, a genome-scale metabolic model of Clostridium perfringens F262, version 2.01: 11 reactions and 9 genes.

- 3-hydroxy-L-kynurenine + H+ => 3-Hydroxykynurenamine + CO2 in the cytosol. 3-Hydroxykynurenamine Decarboxy-Lyase (EC 1.1.1.59), encoded by WP_003481132.1 or WP_003480055.1.
- 5-hydroxy-L-tryptophan + H+ => CO2 + Serotonin in the cytosol. 5-Hydroxy-L-Tryptophan Decarboxy-Lyase (EC 4.1.1.28), encoded by WP_003481207.1.
- 5-hydroxykynurenine + H+ => 5-Hydroxykynurenamine + CO2 in the cytosol. 5-Hydroxykynurenamine Decarboxy-Lyase (EC 4.1.1.28), encoded by WP_003481207.1.
- 2 Acetyl-CoA <=> Acetoacetyl-CoA + CoA in the cytosol. Acetyl Coenzyme A C-Acetyltransferase (EC 2.3.1.9), encoded by HA1_RS12410 or (I6G60_RS04325 or HA1_RS12410).
- 2-aminomuconate(2-) + H2O + H+ + NADPH => 2-oxoadipate(2-) + NADP+ + Ammonium in the cytosol. 2-Aminomuconate Reductase (EC 1.5.1.-), encoded by WP_003481758.1.
- 5-(beta-Formylethyl)-4,6-dihydroxypicolinate + H2O + NADP+ <=> 5-(beta-Carboxyethyl)-4,6-dihydroxypicolinate + 2 H+ + NADPH in the cytosol. 5-(2-Formylethyl)-4,6-dihydroxypicolinate: NADP+ Oxidoreductase, encoded by WP_003481927.1 or HA1_RS10940.
- 5-(beta-Formylethyl)-4,6-dihydroxypicolinate + H2O + NAD+ <=> 5-(beta-Carboxyethyl)-4,6-dihydroxypicolinate + 2 H+ + NADH in the cytosol. 5-(2-Formylethyl)-4,6-dihydroxypicolinate: NAD+ Oxidoreductase, encoded by HA1_RS10940 or WP_003481927.1.
- 3-hydroxyanthranilate <=> 2-Aminophenol + CO2 in the cytosol. 3-Hydroxyanthranilate carboxylyase, encoded by WP_003480055.1 or WP_003481132.1.
- C-(3-Indolyl)-glycerol 3-phosphate <=> Glyceraldehyde 3-phosphate + Indole in the cytosol. (1S,2R)-1-C-(indol-3-yl)glycerol 3-phosphate (EC 4.2.1.20), encoded by HA1_RS08615.
- Indole + L-serine => H2O + L-tryptophan in the cytosol. tryptophan synthase (indole) (EC 4.2.1.122, 4.2.1.20), encoded by HA1_RS08615.
- H+ + L-tryptophan => CO2 + Tryptamine in the cytosol. L-Tryptophan Decarboxy-Lyase (EC 4.1.1.28), encoded by WP_003481207.1.

Genes: WP_003481132.1, WP_003480055.1, WP_003481207.1, HA1_RS12410, I6G60_RS04325, WP_003481758.1, WP_003481927.1, HA1_RS10940, HA1_RS08615

Subsystem: Tryptophan metabolism